59561.26 (emmamglass/ProbioticsAndWomensHealth): Inositol phosphate metabolism
Organism: Trueperella bernardiae
3 reactions and 2 genes.
The model file names no subsystems; reactions are grouped by the subsystem or pathway that their identifiers have in BiGG, VMH, KEGG or MetaCyc, so a group may be only a fragment of its pathway.
The model names genes by KEGG entries, such as gka:GK1897. These are probably homologs, not this organism's own genes.

1. Scyllo-Inositol:Nad+ Oxidoreductase, EC 1.1.1.-, 1.1.1.370
   scyllo-Inositol + NAD <-> 2-Inosose + NADH + H+  (cytosol)
   Genes: gka:GK1897

2. 1D-myo-Inositol 1-phosphate phosphohydrolase, EC 3.1.3.25
   Inositol 1-phosphate + H2O -> L-Inositol + Phosphate  (cytosol)
   Genes: tpyo:X956_02690

3. 1D-myo-Inositol 4-phosphate phosphohydrolase, EC 3.1.3.25
   Inositol 4-phosphate + H2O -> Phosphate + L-Inositol  (cytosol)
   Genes: tpyo:X956_02690

Genes: gka:GK1897, tpyo:X956_02690